A KEGG organism pathway
Organism: Flavobacterium psychrophilum v4-33 (Prokaryotes > Bacteria > Bacteroidota > Flavobacterium)
The steps and any description are KEGG's general ones. This genome's genes are matched to them by orthology.

## Reactions
- Chloroacetaldehyde => Chloroacetic acid. Chloroacetaldehyde + NAD+ + H2O <=> Chloroacetic acid + NADH + H+ (R05286, EC 1.2.1.3). Catalysed by aldehyde dehydrogenase (NAD+): IA06_04120.
- trans-3-Chloroallyl aldehyde => trans-3-Chloroacrylic acid. trans-3-Chloroallyl aldehyde + H2O <=> trans-3-Chloroacrylic acid + 2 H+ (R05237, EC 1.2.1.3). Catalysed by aldehyde dehydrogenase (NAD+): IA06_04120.
- cis-3-Chloroallyl aldehyde => cis-3-Chloroacrylic acid. cis-3-Chloroallyl aldehyde + H2O <=> cis-3-Chloroacrylic acid + 2 H+ (R05238, EC 1.2.1.3). Catalysed by aldehyde dehydrogenase (NAD+): IA06_04120.

Name of this pathway: Chloroalkane and chloroalkene degradation - Flavobacterium psychrophilum v4-33
KEGG pathway fpk00625
Class: Metabolism > Xenobiotics biodegradation and metabolism
